sedoheptulose bisphosphate bypass in an organism or community that the file does not name
Subsystem of MAGs_co_9042 (ParkinsonLab/ChickenGIT_modeling), a genome-scale metabolic model of an organism or community that the file does not name. It holds 4 reactions and 1 gene.

1. D-fructose-1,6-bisphosphate D-glyceraldehyde-3-phosphate-lyase (glycerone-phosphate-forming) (rxn00786_c0), EC 4.1.2.13, 4.1.2.7
   D-fructose-1,6-bisphosphate <=> Glyceraldehyde3-phosphate + Glycerone-phosphate  (cytosol)
   Genes: MAGs_co_9042_fna15_15758_16600

2. Sedoheptulose 1,7-bisphosphate D-glyceraldehyde-3-phosphate-lyase (rxn01334_c0), EC 4.1.2.13, 4.1.2.7
   Sedoheptulose 1,7-bisphosphate <=> D-Erythrose4-phosphate + Glycerone-phosphate  (cytosol)
   Genes: MAGs_co_9042_fna15_15758_16600

3. D-Fructose 1-phosphate D-glyceraldehyde-3-phosphate-lyase (rxn01870_c0), EC 4.1.2.13, 4.1.2.7
   D-fructose-1-phosphate <=> D-Glyceraldehyde + Glycerone-phosphate  (cytosol)
   Genes: MAGs_co_9042_fna15_15758_16600

4. beta-D-fructose-1,6-bisphosphate D-glyceraldehyde-3-phosphate-lyase (glycerone-phosphate-forming) (rxn15116_c0), EC 4.1.2.13, 4.1.2.7
   1,6-di-O-phosphonato-beta-D-fructofuranose <=> Glyceraldehyde3-phosphate + Glycerone-phosphate  (cytosol)
   Genes: MAGs_co_9042_fna15_15758_16600